B_dorei (behzadk/ParaGEM): Glycine, serine, alanine, and threonine metabolism
Organism: an organism or community that the file does not name
3 reactions and 3 genes.
The model file names no subsystems; reactions are grouped by the subsystem or pathway that their identifiers have in BiGG, VMH, KEGG or MetaCyc, so a group may be only a fragment of its pathway.

reaction | equation | compartment | EC | gene rule | PMID
Glycine C acetyltransferase  irreversible | L-2-Amino-3-oxobutanoate + CoA => Acetyl-CoA + Glycine | cytosol | 2.3.1.37 | EEB25650_1 | -
L-allo-Threonine Aldolase | L-Allo-threonine => Acetaldehyde + Glycine | cytosol | 4.1.2.5 | EEB24301_1 or EEB24816_1 | -
Threonine aldolase | L-Threonine => Acetaldehyde + Glycine | cytosol | 4.1.2.5 | EEB24301_1 or EEB24816_1 | -